A KEGG organism pathway
Organism: Mannheimia haemolytica 89010807N lktA- (Prokaryotes > Bacteria > other Gammaproteobacteria > Mannheimia)
Projected from a reference pathway through KEGG orthologs, so not all of it need apply to this organism.

[Genes]
- VK67_02015: amino acid ABC transporter substrate-binding protein [K02424]
- VK67_11690: RNA polymerase sigma factor RpoD [K03086]

The pathway described above: Flagellar assembly - Mannheimia haemolytica 89010807N lktA-
KEGG pathway mhay02040
Class: Cellular Processes > Cell motility
